One subsystem of models (egreen18/LrGG_GEM), a genome-scale metabolic model of an organism or community that the file does not name: 9 reactions and 8 genes.
The model file names no subsystems; reactions are grouped by the subsystem or pathway that their identifiers have in BiGG, VMH, KEGG or MetaCyc, so a group may be only a fragment of its pathway.

reaction | equation | compartment | EC | gene rule | PMID
L-Citrulline:L-aspartate ligase (AMP-forming) | ATP + L-Aspartate + Citrulline <-> PPi + 2 H+ + AMP + L-Argininosuccinate | cytosol | 6.3.4.5 | G_LGG_RS13470 [LGG_RS13470] | -
2-(Nomega-L-arginino)succinate arginine-lyase (fumarate-forming) | L-Argininosuccinate <-> Fumarate + L-Arginine | cytosol | 4.3.2.1 | G_LGG_RS13475 [LGG_RS13475] | -
L-Aspartate ammonia-lyase | L-Aspartate <-> Fumarate + NH3 | cytosol | 3.5.1.38, 4.3.1.1 | G_LGG_RS13730 [LGG_RS13730] | -
L-Aspartate:ammonia ligase (AMP-forming) | ATP + NH3 + L-Aspartate -> PPi + 2 H+ + AMP + L-Asparagine | cytosol | 6.3.5.4, 6.3.1.1 | - | -
L-Glutamate:ammonia ligase (ADP-forming) | ATP + L-Glutamate + NH3 -> H+ + ADP + Phosphate + L-Glutamine | cytosol | 6.3.1.2 | G_LGG_RS08155 [LGG_RS08155] and G_LGG_RS02550 [LGG_RS02550] | -
L-Glutamate:NADP+ oxidoreductase (transaminating) | 2 L-Glutamate + NADP <-> H+ + 2-Oxoglutarate + NADPH + L-Glutamine | cytosol | 1.4.1.13 | G_LGG_RS12110 [LGG_RS12110] | -
L-Glutamate:NADP+ oxidoreductase (deaminating) | H2O + L-Glutamate + NADP <-> H+ + 2-Oxoglutarate + NADPH + NH3 | cytosol | 1.4.1.3, 1.4.1.4 | G_LGG_RS02875 [LGG_RS02875] | -
L-Aspartate:2-oxoglutarate aminotransferase | 2-Oxoglutarate + L-Aspartate <-> L-Glutamate + Oxaloacetate | cytosol | 2.6.1.1 | G_LGG_RS07140 [LGG_RS07140] | -
L-glutamine:D-fructose-6-phosphate isomerase (deaminating) | L-Glutamine + D-fructose-6-phosphate -> L-Glutamate + D-Glucosamine phosphate | cytosol | 2.6.1.16 | - | -

Subsystem: Alanine, aspartate and glutamate metabolism